AGORA 1.03 Clostridium hathewayi 12489931: Miscellaneous
Organism: Clostridium hathewayi 12489931
3 reactions and 2 genes.

1. Carboxylic Acid Dissociation (H2CO3D)
   CO2 + H2O <=> H+ + Bicarbonate  (cytosol)
   Genes: g.32467.CDS.3805

2. Inorganic Triphosphatase (PPA2), EC 3.6.1.25
   H2O + triphosphate(5-) => H+ + phosphate + Diphosphate  (cytosol)

3. Peroxidase (Multiple Substrates) (PRDX), EC 1.11.1.21, 1.11.1.6, 1.11.1.7
   Hydrogen peroxide + methanol => formaldehyde + 2 H2O  (cytosol)
   Genes: g.32467.CDS.4927

Genes: g.32467.CDS.3805, g.32467.CDS.4927